# Terpenoid backbone biosynthesis - Arthrobacter sp. MN05-02
KEGG pathway artm00900
Organism: Arthrobacter sp. MN05-02 (Prokaryotes > Bacteria > Actinomycetota > Arthrobacter)
The steps and any description are KEGG's general ones. This genome's genes are matched to them by orthology.
Only part of this genome's gene assignments is listed here.
Class: Metabolism > Metabolism of terpenoids and polyketides

Terpenoids, also known as isoprenoids, are a large class of natural products consisting of isoprene (C5) units. There are two biosynthetic pathways, the mevalonate pathway and the non-mevalonate pathway or the MEP/DOXP pathway, for the terpenoid building blocks: isopentenyl diphosphate (IPP) and dimethylallyl diphosphate (DMAPP). The action of prenyltransferases then generates higher-order building blocks: geranyl diphosphate (GPP), farsenyl diphosphate (FPP), and geranylgeranyl diphosphate (GGPP), which are the precursors of monoterpenoids (C10), sesquiterpenoids (C15), and diterpenoids (C20), respectively. Condensation of these building blocks gives rise to the precursors of sterols (C30) and carotenoids (C40). The MEP/DOXP pathway is absent in higher animals and fungi, but in green plants the MEP/DOXP and mevalonate pathways co-exist in separate cellular compartments. The MEP/DOXP pathway, operating in the plastids, is responsible for the formation of essential oil monoterpenes and linalyl acetate, some sesquiterpenes, diterpenes, and carotenoids and phytol. The mevalonate pathway, operating in the cytosol, gives rise to triterpenes, sterols, and most sesquiterpenes.

## C5 isoprenoid biosynthesis, non-mevalonate pathway (module M00096, complete in this genome)
1) D-Glyceraldehyde 3-phosphate + Pyruvate <=> 1-Deoxy-D-xylulose 5-phosphate. Pyruvate + D-Glyceraldehyde 3-phosphate <=> 1-Deoxy-D-xylulose 5-phosphate + CO2 (R05636, EC 2.2.1.7). Catalysed by 1-deoxy-D-xylulose-5-phosphate synthase: dxs2 (MN0502_14180).
2) 1-Deoxy-D-xylulose 5-phosphate => 2-C-Methyl-D-erythritol 4-phosphate. 2-C-Methyl-D-erythritol 4-phosphate + NADP+ <=> 1-Deoxy-D-xylulose 5-phosphate + NADPH + H+ (R05688, EC 1.1.1.267). Catalysed by 1-deoxy-D-xylulose-5-phosphate reductoisomerase: dxr (MN0502_11890).
3) 2-C-Methyl-D-erythritol 4-phosphate => 4-(Cytidine 5'-diphospho)-2-C-methyl-D-erythritol. 2-C-Methyl-D-erythritol 4-phosphate + CTP <=> 4-(Cytidine 5'-diphospho)-2-C-methyl-D-erythritol + Diphosphate (R05633, EC 2.7.7.60). Catalysed by 2-C-methyl-D-erythritol 4-phosphate cytidylyltransferase: ispD (MN0502_05300).
4) 4-(Cytidine 5'-diphospho)-2-C-methyl-D-erythritol => 2-Phospho-4-(cytidine 5'-diphospho)-2-C-methyl-D-erythritol. 4-(Cytidine 5'-diphospho)-2-C-methyl-D-erythritol + ATP <=> 2-Phospho-4-(cytidine 5'-diphospho)-2-C-methyl-D-erythritol + ADP (R05634, EC 2.7.1.148). Catalysed by 4-diphosphocytidyl-2-C-methyl-D-erythritol kinase: ispE (MN0502_09910).
5) 2-Phospho-4-(cytidine 5'-diphospho)-2-C-methyl-D-erythritol => 2-C-Methyl-D-erythritol 2,4-cyclodiphosphate. 2-Phospho-4-(cytidine 5'-diphospho)-2-C-methyl-D-erythritol <=> 2-C-Methyl-D-erythritol 2,4-cyclodiphosphate + CMP (R05637, EC 4.6.1.12). Catalysed by 2-C-methyl-D-erythritol 2,4-cyclodiphosphate synthase: ispF (MN0502_05310).
6) 2-C-Methyl-D-erythritol 2,4-cyclodiphosphate => 1-Hydroxy-2-methyl-2-butenyl 4-diphosphate. 2-C-Methyl-D-erythritol 2,4-cyclodiphosphate + 2 Reduced ferredoxin <=> 1-Hydroxy-2-methyl-2-butenyl 4-diphosphate + H2O + 2 Oxidized ferredoxin (R08689, EC 1.17.7.1). Catalysed by (E)-4-hydroxy-3-methylbut-2-enyl-diphosphate synthase: gcpE (MN0502_11950). Alternatively: 1-Hydroxy-2-methyl-2-butenyl 4-diphosphate + H2O + Oxidized flavodoxin <=> 2-C-Methyl-D-erythritol 2,4-cyclodiphosphate + Reduced flavodoxin (R10859, EC 1.17.7.3). Catalysed by (E)-4-hydroxy-3-methylbut-2-enyl-diphosphate synthase: gcpE.
7) 1-Hydroxy-2-methyl-2-butenyl 4-diphosphate => Isopentenyl diphosphate. 1-Hydroxy-2-methyl-2-butenyl 4-diphosphate + 2 Reduced ferredoxin + 2 H+ <=> Isopentenyl diphosphate + 2 Oxidized ferredoxin + H2O (R05884, EC 1.17.7.4). Catalysed by 4-hydroxy-3-methylbut-2-en-1-yl diphosphate reductase: ispH (MN0502_23520).
8) Isopentenyl diphosphate <=> Dimethylallyl diphosphate (R01123, EC 5.3.3.2). Catalysed by isopentenyl-diphosphate Delta-isomerase: idi (MN0502_25500).

## Further reactions
- Geranyl diphosphate + Isopentenyl diphosphate => 2-cis,6-trans-Farnesyl diphosphate. Geranyl diphosphate + Isopentenyl diphosphate <=> 2-cis,6-trans-Farnesyl diphosphate + Diphosphate (R08528, EC 2.5.1.68). Catalysed by short-chain Z-isoprenyl diphosphate synthase: uppS (MN0502_09480).
- 1-Hydroxy-2-methyl-2-butenyl 4-diphosphate => Dimethylallyl diphosphate. Dimethylallyl diphosphate + 2 Oxidized ferredoxin + H2O <=> 1-Hydroxy-2-methyl-2-butenyl 4-diphosphate + 2 Reduced ferredoxin + 2 H+ (R08210, EC 1.17.7.4). Catalysed by 4-hydroxy-3-methylbut-2-en-1-yl diphosphate reductase: ispH.

## Modules complete in this genome
- C5 isoprenoid biosynthesis, non-mevalonate pathway (M00096)
